Carotenoid biosynthesis in Starkeya novella (strain ATCC 8093 / DSM 506 / CCM 1077 / IAM 12100 / NBRC 12443 / NCIB 9113)
Subsystem of Path2Models BMID000000140370, a genome-scale metabolic model of Starkeya novella (strain ATCC 8093 / DSM 506 / CCM 1077 / IAM 12100 / NBRC 12443 / NCIB 9113). It holds 4 reactions and 2 genes.
The model assigns no subsystems; reactions are grouped by the KEGG pathway of their KEGG reaction, so a group may be only a fragment of its pathway. Arrows are two-way because the pipeline did not curate directions.

1. Geranylgeranyl-diphosphate:geranylgeranyl-diphosphate geranylgeranyltransferase, EC 2.5.1.32, 2.5.1.99
   2 Geranylgeranyl diphosphate ⇌ diphosphate(3-) + (1R,2R,3R)-prephytoene diphosphate  (intracellular)
   Genes: Snov_1872
   KEGG R02065

2. prephytoene diphosphate:geranylgeranyl-diphosphate geranylgeranyltransferase, EC 2.5.1.32
   diphosphate(3-) + 15-cis-phytoene ⇌ (1R,2R,3R)-prephytoene diphosphate  (intracellular)
   Genes: Snov_1872
   KEGG R04218

3. prephytoene diphosphate:geranylgeranyl-diphosphate geranylgeranyltransferase, EC 2.5.1.32, 2.5.1.99
   diphosphate(3-) + all-trans-phytoene ⇌ (1R,2R,3R)-prephytoene diphosphate  (intracellular)
   Genes: Snov_1872 or MetaCyc_GCS4_1896_MONOMER
   KEGG R07270

4. farnesyl-diphosphate:farnesyl-diphosphate farnesyltransferase, EC 2.5.1.-, 2.5.1.103, 2.5.1.21, 2.5.1.96
   2 Farnesyl diphosphate ⇌ diphosphate(3-) + presqualene diphosphate  (intracellular)
   Genes: MetaCyc_GCS4_1896_MONOMER
   KEGG R00702